Pantothenate and CoA biosynthesis in Thioalkalivibrio nitratireducens DSM 14787
Subsystem of KBase model GCF_000321415.2, a genome-scale metabolic model of Thioalkalivibrio nitratireducens DSM 14787. It holds 11 reactions and 10 genes.
The model file names no subsystems; reactions are grouped by the subsystem or pathway that their identifiers have in BiGG, VMH, KEGG or MetaCyc, so a group may be only a fragment of its pathway.

- CoA + apo-ACP <=> Adenosine 3-5-bisphosphate + ACP in the cytosol. CoA:apo-[acyl-carrier-protein] pantetheinephosphotransferase (EC 2.7.8.-, 2.7.8.7), encoded by TVNIR_RS03870.
- ATP + PAN <=> ADP + H+ + 4-phosphopantothenate in the cytosol. ATP:pantothenate 4'-phosphotransferase (EC 2.7.1.33), encoded by TVNIR_RS09720.
- CTP + L-Cysteine + 4-phosphopantothenate => PPi + CMP + 2 H+ + (R)-4'-Phosphopantothenoyl-L-cysteine in the cytosol. (R)-4'-Phosphopantothenate:L-cysteine ligase (EC 6.3.2.5), encoded by TVNIR_RS01835.
- H+ + (R)-4'-Phosphopantothenoyl-L-cysteine => CO2 + Phosphopantetheine in the cytosol. N-[(R)-4'-Phosphopantothenoyl]-L-cysteine carboxy-lyase (EC 4.1.1.36), encoded by TVNIR_RS01835.
- ATP + Phosphopantetheine <=> PPi + Dephospho-CoA in the cytosol. ATP:pantetheine-4'-phosphate adenylyltransferase (EC 2.7.7.3), encoded by TVNIR_RS17895.
- ATP + Dephospho-CoA => ADP + CoA + H+ in the cytosol. ATP:dephospho-CoA 3'-phosphotransferase (EC 2.7.1.24), encoded by TVNIR_RS12240.
- ATP + L-Cysteine + 4-phosphopantothenate => PPi + AMP + 2 H+ + (R)-4'-Phosphopantothenoyl-L-cysteine in the cytosol. (R)-4'-Phosphopantothenate:L-cysteine ligase (EC 6.3.2.5, 6.3.2.51), encoded by TVNIR_RS01835.
- NADP + Pantoate <=> NADPH + H+ + 2-Dehydropantoate in the cytosol. (R)-Pantoate:NADP+ 2-oxidoreductase (EC 1.1.1.169), encoded by TVNIR_RS15250.
- H2O + 3-Methyl-2-oxobutanoate + 5-10-Methylenetetrahydrofolate <=> Tetrahydrofolate + 2-Dehydropantoate in the cytosol. 5,10-Methylenetetrahydrofolate:3-methyl-2-oxobutanoate hydroxymethyltransferase (EC 2.1.2.11), encoded by TVNIR_RS13315.
- NADPH + H+ + ALCTT <=> NADP + 2,3-Dihydroxy-isovalerate in the cytosol. 2,3-Dihydroxy-3-methylbutanoate:NADP+ oxidoreductase (isomerizing) (EC 1.1.1.86), encoded by TVNIR_RS15250.
- 2,3-Dihydroxy-isovalerate => H2O + 3-Methyl-2-oxobutanoate in the cytosol. 2,3-Dihydroxy-3-methylbutanoate hydro-lyase (EC 4.2.1.9), encoded by TVNIR_RS14505 and TVNIR_RS13690 and TVNIR_RS02110.

Genes: TVNIR_RS01835, TVNIR_RS14505, TVNIR_RS13690, TVNIR_RS02110, TVNIR_RS12240, TVNIR_RS17895, TVNIR_RS03870, TVNIR_RS09720, TVNIR_RS15250, TVNIR_RS13315